One subsystem of AGORA 1.03 Bacillus sonorensis L12, a genome-scale metabolic model of Bacillus sonorensis L12: 77 reactions and 37 genes.

- CMP + 2 H+ + Plasmenylethanolamine <-> 1-Alkenyl-2-acylglycerol + CDP-ethanolamine(1-) in the cytosol. R07384, encoded by g.31657.CDS.2048.
- N-Acetyl-beta-D-mannosaminyl-1,4-N-acetyl-D- glucosaminyldiphosphoundecaprenol + 45 CDPglycerol <-> 45 CMP + 45 H+ + Prenol-45n teichoic acid in the cytosol. CDP-glycerol polyglycerophosphate glycerophosphotransferase, encoded by g.31657.CDS.3201 and g.31657.CDS.3710.
- 45 D-alanine + 45 ATP + Prenol-45n teichoic acid -> 45 AMP + 45 H2O + 45 Diphosphate + Prenol-45n teichoic acid-alanine substituted in the cytosol. D-alanine-polyphosphoribitol ligase, encoded by g.31657.CDS.3642 and g.31657.CDS.3192 and g.31657.CDS.3034 and g.31657.CDS.3497.
- Peptidoglycan polymer (n-1 subunits) + Prenol-45n teichoic acid-alanine substituted <-> glycerol teichoic acid (n=45), linked, D-ala substituted + Undecaprenyl phosphate in the cytosol. Teichoic acid D-alanine substituted export, encoded by g.31657.CDS.3373 and g.31657.CDS.3203.
- UDP-N-acetyl-alpha-D-glucosamine(2-) + Undecaprenyl phosphate -> UMP + Undecaprenyl diphospho N-acetyl-glucosamine in the cytosol. UDP-N-acetylglucosamine:undecaprenylphosphate N-acetylglucosamine -1-phosphate transferase, encoded by g.31657.CDS.3657.
- H2O + 30 UDP-N-acetyl-D-galactosamine(2-) + 30 UDPglucose <-> minor teichoic acid (acetylgalactosamine glucose phosphate, n=30) + 30 UDP + 30 UMP in the cytosol. Minor teichoic acid synthesis (n=30), encoded by unknown gene.
- 45 UDP-N-acetyl-D-galactosamine(2-) + 45 UDP-D-glucuronate <-> 45 H+ + teichuronic acid (GlcA + GalNac, 45 repeating unit) + 45 UDP + 45 UMP in the cytosol. teichuronic acid n=45 unlinked GalNAc-GlcA repeated, encoded by g.31657.CDS.3275 and unknown gene and g.31657.CDS.3493 and g.31657.CDS.2958 and g.31657.CDS.3875 and g.31657.CDS.3760.
- UDP-N-acetylmuramoyl-L-alanyl-gamma-D-glutamyl-L-lysyl-D-alanyl-D-alanine + Undecaprenyl phosphate -> Undecaprenyl-diphospho-N-acetylmuramoyl-L-alanyl-gamma-D-glutamyl-L-lysyl-D-alanyl-D-alanine + UMP in the cytosol. phospho-N-acetylmuramoyl-pentapeptide-transferase (gamma-glutamate) (EC 2.7.8.13), encoded by g.31657.CDS.2048.
- Undecaprenyl-diphospho-N-acetylmuramoyl-L-alanyl-gamma-D-glutamyl-L-lysyl-D-alanyl-D-alanine + UDP-N-acetyl-alpha-D-glucosamine(2-) -> H+ + Undecaprenyl-diphospho-N-acetylmuramoyl-(N-acetylglucosamine)-L-alanyl-gamma-D-glutamyl-L-lysyl-D-alanyl-D-alanine + UDP in the cytosol. UDP-N-acetylglucosamine-N-acetylmuramyl-(pentapeptide)pyrophosphoryl-undecaprenol N-acetylglucosamine transferase (EC 2.4.1.227), encoded by g.31657.CDS.2707.
- ATP + Ammonium + Undecaprenyl-diphospho-N-acetylmuramoyl-(N-acetylglucosamine)-L-alanyl-gamma-D-glutamyl-L-lysyl-D-alanyl-D-alanine -> ADP + H+ + phosphate + Undecaprenyl-diphospho-N-acetylmuramoyl-(N-acetylglucosamine)-L-alanyl-D-isoglutaminyl-L-lysyl-D-alanyl-D-alanine in the cytosol. glutamine synthetase (uaaGgla) (EC 6.3.1.2, 6.3.5.-), encoded by g.31657.CDS.4066.
- Undecaprenyl phosphate + UDP-N-acetylmuramoyl-L-alanyl-D-glutamyl-meso-2,6-diaminopimeloyl-D-alanyl-D-alanine -> Undecaprenyl-diphospho-N-acetylmuramoyl-L-alanyl-D-glutamyl-meso-2,6-diaminopimeloyl-D-alanyl-D-alanine + UMP in the cytosol. phospho-N-acetylmuramoyl-pentapeptide-transferase (meso-2,6-diaminopimelate) (EC 2.7.8.13), encoded by g.31657.CDS.2048.
- UDP-N-acetyl-alpha-D-glucosamine(2-) + Undecaprenyl-diphospho-N-acetylmuramoyl-L-alanyl-D-glutamyl-meso-2,6-diaminopimeloyl-D-alanyl-D-alanine -> H+ + Undecaprenyl-diphospho-N-acetylmuramoyl-(N-acetylglucosamine)-L-ala-D-glu-meso-2,6-diaminopimeloyl-D-ala-D-ala + UDP in the cytosol. UDP-N-acetylglucosamine-N-acetylmuramyl-(pentapeptide)pyrophosphoryl-undecaprenol N-acetylglucosamine transferase (EC 2.4.1.227), encoded by g.31657.CDS.2707.
- ATP + Ammonium + Undecaprenyl-diphospho-N-acetylmuramoyl-(N-acetylglucosamine)-L-ala-D-glu-meso-2,6-diaminopimeloyl-D-ala-D-ala -> ADP + H+ + phosphate + Undecaprenyl-diphospho-N-acetylmuramoyl-(N-acetylglucosamine)-L-alanyl-D-glutaminyl-meso-2,6-diaminopimeloyl-D-alanyl-D-alanine in the cytosol. glutamine synthetase (uaagmda) (EC 6.3.1.2), encoded by g.31657.CDS.4066.
- Peptidoglycan polymer (n-1 subunits) + H+ + Undecaprenyl-diphospho-N-acetylmuramoyl-(N-acetylglucosamine)-L-ala-D-glu-meso-2,6-diaminopimeloyl-D-ala-D-ala -> Peptidoglycan polymer (n subunits) + CO2 + Undecaprenyl diphosphate in the cytosol. Peptidoglycan subunit synthesis, encoded by g.31657.CDS.120 or g.31657.CDS.3322 or g.31657.CDS.876 or g.31657.CDS.3774.
- H2O + Undecaprenyl diphosphate -> H+ + phosphate + Undecaprenyl phosphate in the cytosol. undecaprenyl-diphosphatase, encoded by g.31657.CDS.5084.
- Peptidoglycan polymer (n-1 subunits) + Prenol-45n teichoic acid-glucose substituted <-> glycerol teichoic acid (n=45), linked, glucose substituted + Undecaprenyl phosphate in the cytosol. Teichoic acid glucose substituted export, encoded by g.31657.CDS.3373 and g.31657.CDS.3203.
- Peptidoglycan polymer (n-1 subunits) + Prenol-45n teichoic acid <-> glycerol teichoic acid (n=45), linked, unsubstituted + Undecaprenyl phosphate in the cytosol. Teichoic acid unsubstituted export, encoded by g.31657.CDS.3203 and g.31657.CDS.3373.
- Prenol-45n teichoic acid + 45 UDPglucose <-> 45 H+ + Prenol-45n teichoic acid-glucose substituted + 45 UDP in the cytosol. Polyglycerol-phosphate alpha-glucosyltransferase, encoded by unknown gene.
- Ethanolamine -> acetaldehyde + Ammonium in the cytosol. Ethanolamine ammonia-lyase (EC 4.3.1.7), encoded by g.31657.CDS.1848.
- Ethanolamine + phosphate -> (2-Aminoethyl)phosphonate + Hydrogen peroxide in the cytosol. Ethanolamine phosphorylase, encoded by g.31657.CDS.1979.
- Acetyl-CoA + D-Glucosamine 1-phosphate -> N-Acetyl-D-glucosamine 1-phosphate + CoA + H+ in the cytosol. glucosamine-1-phosphate N-acetyltransferase (EC 2.3.1.157, 2.3.1.4), encoded by 1274524.3.peg.4820.
- ATP + Ammonium + Undecaprenyl-diphospho-N-acetylmuramoyl-(N-acetylglucosamine)-L-alanyl-D-glutamyl-L-lysyl-D-alanyl-D-alanine -> ADP + H+ + phosphate + Undecaprenyl-diphospho-N-acetylmuramoyl-(N-acetylglucosamine)-L-alanyl-D-glutaminyl-L-lysyl-D-alanyl-D-alanine in the cytosol. glutamine synthetase (uaaAgld) (EC 6.3.1.2), encoded by g.31657.CDS.4066.
- Glycerol 3-phosphate + fa6coa,Iso-C16:0 CoA Isohexadecanoyl-CoA <-> 1-hexadecanoyl-sn-glycerol 3-phosphate + CoA in the cytosol. Hexadecanoyl(palmitoyl)-glycerol-3-phosphate O-acyltransferase, encoded by (g.31657.CDS.2742 or g.31657.CDS.2002) and g.31657.CDS.1904.
- 1,2-Diisoheptadecanoyl-sn-glycerol + UDPglucose <-> H+ + Monoglucosyl-1,2 diisoheptadecanoylglycerol + UDP in the cytosol. isoheptadecanoyl-UDP-glucosyltransferase (monoglucosyl), encoded by g.31657.CDS.618 or g.31657.CDS.5053.
- Monoglucosyl-1,2 diisoheptadecanoylglycerol + UDPglucose <-> Diglucosyl-1,2 diisoheptadecanoylglycerol + H+ + UDP in the cytosol. isoheptadecanoyl-UDP-glucosyltransferase (diglucosyl), encoded by g.31657.CDS.5053 or g.31657.CDS.618.
- 24 CDPglycerol + Diglucosyl-1,2 diisoheptadecanoylglycerol <-> 24 CMP + 24 H+ + Isoheptadecanoyllipoteichoic acid (n=24), linked, unsubstituted in the cytosol. isoheptadecanoyl-lipoteichoic acid synthesis (n=24), linked, unsubstituted, encoded by g.31657.CDS.3201.
- Isoheptadecanoyllipoteichoic acid (n=24), linked, unsubstituted + 24 UDPglucose <-> 24 H+ + Isoheptadecanoyllipoteichoic acid (n=24), linked, glucose substituted + 24 UDP in the cytosol. Isoheptadecanoyl-lipoteichoic acid synthesis n=24 linked glucose substituted, encoded by unknown gene.
- 24 D-alanine + 24 ATP + Isoheptadecanoyllipoteichoic acid (n=24), linked, unsubstituted -> 24 AMP + 24 H2O + Isoheptadecanoyllipoteichoic acid (n=24), linked, D-alanine substituted + 24 Diphosphate in the cytosol. Isoheptadecanoyl-lipoteichoic acid synthesis n=24 unlinked D-alanine substituted, encoded by g.31657.CDS.3642.
- Isoheptadecanoyllipoteichoic acid (n=24), linked, unsubstituted + 24 UDP-N-acetyl-alpha-D-glucosamine(2-) <-> 24 H+ + Isoheptadecanoyllipoteichoic acid (n=24), linked, N-acetyl-D-glucosamine + 24 UDP in the cytosol. isoheptadecanoyl-lipoteichoic acid synthesis (n=24), linked, N-acetylglucosamine substituted, encoded by g.31657.CDS.3657.
- 1,2-Diisopentadecanoyl-sn-glycerol + UDPglucose <-> H+ + Monoglucosyl-1,2 diisopentadecanoylglycerol + UDP in the cytosol. isopentadecanoyl-UDP-glucosyltransferase (monoglucosyl), encoded by g.31657.CDS.5053 or g.31657.CDS.618.
- Monoglucosyl-1,2 diisopentadecanoylglycerol + UDPglucose <-> Diglucosyl-1,2 diisopentadecanoylglycerol + H+ + UDP in the cytosol. isopentadecanoyl-UDP-glucosyltransferase (diglucosyl), encoded by g.31657.CDS.5053 or g.31657.CDS.618.
- 24 CDPglycerol + Diglucosyl-1,2 diisopentadecanoylglycerol <-> 24 CMP + 24 H+ + Isopentadecanoyllipoteichoic acid (n=24), linked, unsubstituted in the cytosol. isopentadecanoyl-lipoteichoic acid synthesis (n=24), linked, unsubstituted, encoded by g.31657.CDS.3201.
- 24 D-alanine + 24 ATP + Isopentadecanoyllipoteichoic acid (n=24), linked, unsubstituted -> 24 AMP + 24 H2O + Isopentadecanoyllipoteichoic acid (n=24), linked, D-alanine substituted + 24 Diphosphate in the cytosol. Isopentadecanoyl-lipoteichoic acid synthesis n=24 unlinked D-alanine substituted, encoded by g.31657.CDS.3642.
- Isopentadecanoyllipoteichoic acid (n=24), linked, unsubstituted + 24 UDP-N-acetyl-alpha-D-glucosamine(2-) <-> 24 H+ + Isopentadecanoyllipoteichoic acid (n=24), linked, N-acetyl-D-glucosamine + 24 UDP in the cytosol. isopentadecanoyl-lipoteichoic acid synthesis (n=24), linked, N-acetylglucosamine substituted, encoded by g.31657.CDS.3657.
- 1,2-Diisotetradecanoyl-sn-glycerol + UDPglucose <-> H+ + Monoglucosyl-1,2 diisotetradecanoylglycerol + UDP in the cytosol. isotetradecanoyl-UDP-glucosyltransferase (monoglucosyl), encoded by g.31657.CDS.618 or g.31657.CDS.5053.
- Monoglucosyl-1,2 diisotetradecanoylglycerol + UDPglucose <-> Diglucosyl-1,2 diisotetradecanoylglycerol + H+ + UDP in the cytosol. isotetradecanoyl-UDP-glucosyltransferase (diglucosyl), encoded by g.31657.CDS.5053 or g.31657.CDS.618.
- 24 CDPglycerol + Diglucosyl-1,2 diisotetradecanoylglycerol <-> 24 CMP + 24 H+ + Isotetradecanoyllipoteichoic acid (n=24), linked, unsubstituted in the cytosol. isotetradecanoyl-lipoteichoic acid synthesis (n=24), linked, unsubstituted, encoded by g.31657.CDS.3201.
- 24 D-alanine + 24 ATP + Isotetradecanoyllipoteichoic acid (n=24), linked, unsubstituted -> 24 AMP + 24 H2O + Isotetradecanoyllipoteichoic acid (n=24), linked, D-alanine substituted + 24 Diphosphate in the cytosol. Isotetradecanoyl-lipoteichoic acid synthesis n=24 unlinked D-alanine substituted, encoded by g.31657.CDS.3642.
- Isotetradecanoyllipoteichoic acid (n=24), linked, unsubstituted + 24 UDP-N-acetyl-alpha-D-glucosamine(2-) <-> 24 H+ + Isotetradecanoyllipoteichoic acid (n=24), linked, N-acetyl-D-glucosamine + 24 UDP in the cytosol. isotetradecanoyl-lipoteichoic acid synthesis (n=24), linked, N-acetylglucosamine substituted, encoded by g.31657.CDS.3657.
- 1,2-Diisohexadecanoyl-sn-glycerol + UDPglucose <-> H+ + Monoglucosyl-1,2 diisohexadecanoylglycerol + UDP in the cytosol. isohexadecanoyl-UDP-glucosyltransferase (monoglucosyl), encoded by g.31657.CDS.618 or g.31657.CDS.5053.
- Monoglucosyl-1,2 diisohexadecanoylglycerol + UDPglucose <-> Diglucosyl-1,2 diisohexadecanoylglycerol + H+ + UDP in the cytosol. isohexadecanoyl-UDP-glucosyltransferase (diglucosyl), encoded by g.31657.CDS.618 or g.31657.CDS.5053.
- 24 CDPglycerol + Diglucosyl-1,2 diisohexadecanoylglycerol <-> 24 CMP + 24 H+ + Isohexadecanoyllipoteichoic acid (n=24), linked, unsubstituted in the cytosol. isohexadecanoyl-lipoteichoic acid synthesis (n=24), linked, unsubstituted, encoded by g.31657.CDS.3201.
- 24 D-alanine + 24 ATP + Isohexadecanoyllipoteichoic acid (n=24), linked, unsubstituted -> 24 AMP + 24 H2O + Isohexadecanoyllipoteichoic acid (n=24), linked, D-alanine substituted + 24 Diphosphate in the cytosol. Isohexadecanoyl-lipoteichoic acid synthesis n=24 unlinked D-alanine substituted, encoded by g.31657.CDS.3642.
- Isohexadecanoyllipoteichoic acid (n=24), linked, unsubstituted + 24 UDP-N-acetyl-alpha-D-glucosamine(2-) <-> 24 H+ + Isohexadecanoyllipoteichoic acid (n=24), linked, N-acetyl-D-glucosamine + 24 UDP in the cytosol. isohexadecanoyl-lipoteichoic acid synthesis (n=24), linked, N-acetylglucosamine substituted, encoded by g.31657.CDS.3657.
- 1,2-Diacyl-sn-glycerol (ditetradecanoyl, n-C14:0) + UDPglucose <-> H+ + Monoglucosyl-1,2 dimyristoylglycerol + UDP in the cytosol. Myristoyl-UDP-glucosyltransferase monoglucosyl, encoded by g.31657.CDS.618 or g.31657.CDS.5053.
- Monoglucosyl-1,2 dimyristoylglycerol + UDPglucose <-> Diglucosyl-1,2 dimyristoylglycerol + H+ + UDP in the cytosol. Myristoyl-UDP-glucosyltransferase diglucosyl, encoded by g.31657.CDS.618 or g.31657.CDS.5053.
- 24 CDPglycerol + Diglucosyl-1,2 dimyristoylglycerol <-> 24 CMP + 24 H+ + Myristoyllipoteichoic acid (n=24), linked, unsubstituted in the cytosol. myristoyl-lipoteichoic acid synthesis (n=24), linked, unsubstituted, encoded by g.31657.CDS.3201.
- 24 D-alanine + 24 ATP + Myristoyllipoteichoic acid (n=24), linked, unsubstituted -> 24 AMP + 24 H2O + Myristoyllipoteichoic acid (n=24), linked, D-alanine substituted + 24 Diphosphate in the cytosol. Myristoyl-lipoteichoic acid synthesis n=24 unlinked D-alanine substituted, encoded by g.31657.CDS.3642.
- Myristoyllipoteichoic acid (n=24), linked, unsubstituted + 24 UDP-N-acetyl-alpha-D-glucosamine(2-) <-> 24 H+ + Myristoyllipoteichoic acid (n=24), linked, N-acetyl-D-glucosamine + 24 UDP in the cytosol. myristoyl-lipoteichoic acid synthesis (n=24), linked, N-acetylglucosamine substituted, encoded by g.31657.CDS.3657.
- D-Glucosamine 1-phosphate <-> D-Glucosamine 6-phosphate in the cytosol. phosphoglucosamine mutase (EC 5.4.2.10), encoded by 1274524.3.peg.4351.
- 1,2-Diacyl-sn-glycerol (dihexadecanoyl, n-C16:0) + UDPglucose <-> H+ + Monoglucosyl-1,2 dipalmitoylglycerol + UDP in the cytosol. Palmitoyl-UDP-glucosyltransferase monoglucosyl, encoded by g.31657.CDS.618 or g.31657.CDS.5053.
- Monoglucosyl-1,2 dipalmitoylglycerol + UDPglucose <-> Diglucosyl-1,2 dipalmitoylglycerol + H+ + UDP in the cytosol. Palmitoyl-UDP-glucosyltransferase diglucosyl, encoded by g.31657.CDS.618 or g.31657.CDS.5053.
- 24 CDPglycerol + Diglucosyl-1,2 dipalmitoylglycerol <-> 24 CMP + 24 H+ + Palmitoyllipoteichoic acid (n=24), linked, unsubstituted in the cytosol. palmitoyl-lipoteichoic acid synthesis (n=24), linked, unsubstituted, encoded by g.31657.CDS.3201.
- 24 D-alanine + 24 ATP + Palmitoyllipoteichoic acid (n=24), linked, unsubstituted -> 24 AMP + 24 H2O + Palmitoyllipoteichoic acid (n=24), linked, D-alanine substituted + 24 Diphosphate in the cytosol. Palmitoyl-lipoteichoic acid synthesis n=24 unlinked D-alanine substituted, encoded by g.31657.CDS.3642.
- Palmitoyllipoteichoic acid (n=24), linked, unsubstituted + 24 UDP-N-acetyl-alpha-D-glucosamine(2-) <-> 24 H+ + Palmitoyllipoteichoic acid (n=24), linked, N-acetyl-D-glucosamine + 24 UDP in the cytosol. palmitoyl-lipoteichoic acid synthesis (n=24), linked, N-acetylglucosamine substituted, encoded by g.31657.CDS.3657.
- Glycerol 3-phosphate + Stearoyl-CoA (n-C18:0CoA) -> 1-octadecanoyl-sn-glycerol 3-phosphate + CoA in the cytosol. Stearoyl-glycerol-3-phosphate O-acyltransferase, encoded by (g.31657.CDS.2002 or g.31657.CDS.2742) and g.31657.CDS.1904.
- 1,2-Diacyl-sn-glycerol (dioctadecanoyl, n-C18:0) + UDPglucose -> H+ + Monoglucosyl-1,2 distearoylglycerol + UDP in the cytosol. Stearoyl-UDP-glucosyltransferase monoglucosyl, encoded by g.31657.CDS.618 or g.31657.CDS.5053.
- Monoglucosyl-1,2 distearoylglycerol + UDPglucose -> Diglucosyl-1,2 distearoylglycerol + H+ + UDP in the cytosol. Stearoyl-UDP-glucosyltransferase diglucosyl, encoded by g.31657.CDS.5053 or g.31657.CDS.618.
- 24 CDPglycerol + Diglucosyl-1,2 distearoylglycerol <-> 24 CMP + 24 H+ + Stearoyllipoteichoic acid (n=24), linked, unsubstituted in the cytosol. stearoyl-lipoteichoic acid synthesis (n=24), linked, unsubstituted, encoded by g.31657.CDS.3201.
- Stearoyllipoteichoic acid (n=24), linked, unsubstituted + 24 UDPglucose <-> 24 H+ + Stearoyllipoteichoic acid (n=24), linked, glucose substituted + 24 UDP in the cytosol. Stearoyl-lipoteichoic acsd synthesis n=24 linked glucose substituted, encoded by unknown gene.
- 24 D-alanine + 24 ATP + Stearoyllipoteichoic acid (n=24), linked, unsubstituted -> 24 AMP + 24 H2O + 24 Diphosphate + Stearoyllipoteichoic acid (n=24), linked, D-alanine substituted in the cytosol. Stearoyl-lipoteichoic acid synthesis n=24 unlinked D-alanine substituted, encoded by g.31657.CDS.3642.
- Stearoyllipoteichoic acid (n=24), linked, unsubstituted + 24 UDP-N-acetyl-alpha-D-glucosamine(2-) <-> 24 H+ + Stearoyllipoteichoic acid (n=24), linked, N-acetyl-D-glucosamine + 24 UDP in the cytosol. stearoyl-lipoteichoic acid synthesis (n=24), linked, N-acetylglucosamine substituted, encoded by g.31657.CDS.3657.
- Glycerol 3-phosphate + Tetradecanoyl-CoA (n-C14:0CoA) <-> 1-tetradecanoyl-sn-glycerol 3-phosphate + CoA in the cytosol. Tetradecanoyl-CoA(myristoyl)-glycerol-3-phosphate O-acyltransferase, encoded by (g.31657.CDS.2742 or g.31657.CDS.2002) and g.31657.CDS.1904.
- 24 CDPglycerol + Diglucosyl-1,2 dianteisopentadecanoylglycerol <-> Anteisopentadecanoyllipoteichoic acid (n=24), linked, unsubstituted + 24 CMP + 24 H+ in the cytosol. anteisopentadecanoyl-lipoteichoic acid synthesis (n=24), linked, unsubstituted, encoded by g.31657.CDS.3201.
- Anteisopentadecanoyllipoteichoic acid (n=24), linked, unsubstituted + 24 D-alanine + 24 ATP -> Anteisopentadecanoyllipoteichoic acid (n=24), linked, D-alanine substituted + 24 AMP + 24 H2O + 24 Diphosphate in the cytosol. Anteisopentadecanoyl-lipoteichoic acid synthesis n=24 unlinked D-alanine substituted, encoded by g.31657.CDS.3642.
- Anteisopentadecanoyllipoteichoic acid (n=24), linked, unsubstituted + 24 UDP-N-acetyl-alpha-D-glucosamine(2-) <-> Anteisopentadecanoyllipoteichoic acid (n=24), linked, N-acetyl-D-glucosamine + 24 H+ + 24 UDP in the cytosol. anteisopentadecanoyl-lipoteichoic acid synthesis (n=24), linked, N-acetylglucosamine substituted, encoded by g.31657.CDS.3657.
- 24 CDPglycerol + Diglucosyl-1,2 dianteisoheptadecanoylglycerol <-> Anteisoheptadecanoyllipoteichoic acid (n=24), linked, unsubstituted + 24 CMP + 24 H+ in the cytosol. anteisoheptadecanoyl-lipoteichoic acid synthesis (n=24), linked, unsubstituted, encoded by g.31657.CDS.3201.
- Anteisoheptadecanoyllipoteichoic acid (n=24), linked, unsubstituted + 24 UDPglucose <-> Anteisoheptadecanoyllipoteichoic acid (n=24), linked, glucose substituted + 24 H+ + 24 UDP in the cytosol. Anteisoheptadecanoyl-lipoteichoic acid synthesis n=24 linked glucose substituted, encoded by unknown gene.
- Anteisoheptadecanoyllipoteichoic acid (n=24), linked, unsubstituted + 24 D-alanine + 24 ATP -> Anteisoheptadecanoyllipoteichoic acid (n=24), linked, D-alanine substituted + 24 AMP + 24 H2O + 24 Diphosphate in the cytosol. Anteisoheptadecanoyl-lipoteichoic acid synthesis n=24 unlinked D-alanine substituted, encoded by g.31657.CDS.3642.
- Anteisoheptadecanoyllipoteichoic acid (n=24), linked, unsubstituted + 24 UDP-N-acetyl-alpha-D-glucosamine(2-) <-> Anteisoheptadecanoyllipoteichoic acid (n=24), linked, N-acetyl-D-glucosamine + 24 H+ + 24 UDP in the cytosol. anteisoheptadecanoyl-lipoteichoic acid synthesis (n=24), linked, N-acetylglucosamine substituted, encoded by g.31657.CDS.3657.
- H+ + NADPH + UDP-N-acetyl-3-O-(1-carboxyvinyl)-D-glucosamine -> NADP+ + UDP-N-acetylmuramate in the cytosol. UDP-N-acetylenolpyruvoylglucosamine reductase (EC 1.3.1.98), encoded by g.31657.CDS.2851.
- L-alanine + ATP + UDP-N-acetylmuramate -> ADP + H+ + phosphate + UDP-N-acetylmuramoyl-L-alanine in the cytosol. UDP-N-acetylmuramoyl-L-alanine synthetase (EC 6.3.2.8), encoded by g.31657.CDS.1954.
- ATP + D-Glutamate + UDP-N-acetylmuramoyl-L-alanine -> ADP + H+ + phosphate + UDP-N-acetylmuramoyl-L-alanyl-D-glutamate in the cytosol. UDP-N-acetylmuramoyl-L-alanyl-D-glutamate synthetase (EC 6.3.2.9), encoded by g.31657.CDS.2794.
- meso-2,6-Diaminoheptanedioate + ATP + UDP-N-acetylmuramoyl-L-alanyl-D-glutamate -> ADP + H+ + phosphate + UDP-N-acetylmuramoyl-L-alanyl-D-gamma-glutamyl-meso-2,6-diaminopimelate in the cytosol. UDP-N-acetylmuramoyl-L-alanyl-D-glutamyl-meso-2,6-diaminopimelate synthetase (EC 6.3.2.13), encoded by g.31657.CDS.1971.
- D-Alanyl-D-alanine + ATP + UDP-N-acetylmuramoyl-L-alanyl-D-gamma-glutamyl-meso-2,6-diaminopimelate -> ADP + H+ + phosphate + UDP-N-acetylmuramoyl-L-alanyl-D-glutamyl-meso-2,6-diaminopimeloyl-D-alanyl-D-alanine in the cytosol. UDP-N-acetylmuramoyl-L-alanyl-D-glutamyl-meso-2,6-diaminopimeloyl-D-alanyl-D-alanine synthetase (EC 6.3.2.10), encoded by g.31657.CDS.3681.
- Farnesyl diphosphate + 8 Isopentenyl diphosphate -> 8 Diphosphate + Undecaprenyl diphosphate in the cytosol. Undecaprenyl diphosphate synthase (EC 2.5.1, 2.5.1.31, 2.5.1.), encoded by unknown gene.
- 2-Octaprenyl-6-methoxy-1,4-benzoquinone + S-Adenosyl-L-methionine -> 2-Octaprenyl-3-methyl-6-methoxy-1,4-benzoquinone + S-Adenosyl-L-homocysteine + H+ in the cytosol. URFGTT (EC 2.1.1.163, 2.1.1.201), encoded by g.31657.CDS.994.

Subsystem: Cell wall biosynthesis